Glutamate metabolism;Nitrogen metabolism in an organism or community that the file does not name
Subsystem of BOFsensitivity_Yl (jdtibochab/sensitivityAnalysis), a genome-scale metabolic model of an organism or community that the file does not name. It holds 3 reactions and 1 gene.

- ATP + L-Glutamate + Ammonium => ADP + L-Glutamine + H+ + Phosphate in the mitochondrion. glutamate---ammonia ligase, mitochondria (EC 6.3.1.2), encoded by maker_Scaffold_352-augustus-gene-0.92.
- ATP + L-Glutamate + Ammonium => ADP + L-Glutamine + H+ + Phosphate in the chloroplast. glutamate---ammonia ligase, chloroplast (EC 6.3.1.2), encoded by maker_Scaffold_352-augustus-gene-0.92.
- 2-Oxoglutarate + L-Glutamine + H+ + Nicotinamide adenine dinucleotide - reduced => 2 L-Glutamate + Nicotinamide adenine dinucleotide in the chloroplast. glutamate synthase (NADH) (EC 1.4.1.14), no gene assigned.